# De Novo Triacylglycerol Biosynthesis TG(18:3(6Z,9Z,12Z)/14:1(9Z)/18:3(9Z,12Z,15Z)) (SMP0024506, PW025381)

Organism: Homo sapiens
Category: Metabolite Pathway / Metabolic

## Steps
1. NADH + Dihydroxyacetone phosphate + Hydrogen Ion => NAD + Glycerol 3-phosphate; catalyst: Glycerol-3-phosphate dehydrogenase [NAD(+)], cytoplasmic (GPD1)
2. gamma-Linolenoyl-CoA + Glycerol 3-phosphate => Coenzyme A + LPA(18:3(6Z,9Z,12Z)/0:0); catalyst: Glycerol-3-phosphate acyltransferase 1, mitochondrial (GPAM)
3. LPA(18:3(6Z,9Z,12Z)/0:0) + Myristoleoyl-CoA => Coenzyme A + PA(18:3(6Z,9Z,12Z)/14:1(9Z)); catalyst: 1-acyl-sn-glycerol-3-phosphate acyltransferase alpha (AGPAT1)
4. Water + PA(18:3(6Z,9Z,12Z)/14:1(9Z)) => DG(18:3(6Z,9Z,12Z)/14:1(9Z)/0:0) + Phosphate; catalyst: Phosphatidate phosphatase LPIN1 (LPIN1)
5. DG(18:3(6Z,9Z,12Z)/14:1(9Z)/0:0) + alpha-Linolenoyl-CoA => Coenzyme A + TG(18:3(6Z,9Z,12Z)/14:1(9Z)/18:3(9Z,12Z,15Z)); catalyst: Diacylglycerol O-acyltransferase 1 (DGAT1)

## Linked pathways
Glycolysis via Dihydroxyacetone phosphate

## Proteins
Glycerol-3-phosphate acyltransferase 1, mitochondrial (GPAM, Q9HCL2); Glycerol-3-phosphate dehydrogenase [NAD(+)], cytoplasmic (GPD1, P21695); 1-acyl-sn-glycerol-3-phosphate acyltransferase alpha (AGPAT1, Q99943); Diacylglycerol O-acyltransferase 1 (DGAT1, O75907); Phosphatidate phosphatase LPIN1 (LPIN1, Q14693)

## Metabolites
Coenzyme A; DG(18:3(6Z,9Z,12Z)/14:1(9Z)/0:0); Dihydroxyacetone phosphate; Glycerol 3-phosphate; Hydrogen Ion; LPA(18:3(6Z,9Z,12Z)/0:0); Myristoleoyl-CoA; NAD; NADH; PA(18:3(6Z,9Z,12Z)/14:1(9Z)); Phosphate; TG(18:3(6Z,9Z,12Z)/14:1(9Z)/18:3(9Z,12Z,15Z)); Water; alpha-Linolenoyl-CoA; gamma-Linolenoyl-CoA

## Description
A triglyceride (TG, triacylglycerol, TAG, or triacylglyceride) is an ester derived from glycerol and three fatty acids. Triglycerides are the main constituents of body fat in humans and other animals, as well as vegetable fat. They are also present in the blood to enable the bidirectional transference of adipose fat and blood glucose from the liver, and are a major component of human skin oils. (Wikipedia) De novo biosynthesis of triglycerides is also known as the phosphatidic acid pathway, and it is mainly associated with the liver and adipose tissue. All membrane-localized enzymes are coloured dark green in the image. First, dihydroxyacetone phosphate (or glycerone phosphate) from glycolysis is used by the cytosolic enzyme glycerol-3-phosphate dehydrogenase [NAD(+)] to synthesize sn-glycerol 3-phosphate. Second, the mitochondrial outer membrane enzyme glycerol-3-phosphate acyltransferase esterifies an acyl-group to the sn-1 position of sn-glycerol 3-phosphate to form 1-acyl-sn-glycerol 3-phosphate (lysophosphatidic acid or LPA). The next three steps are localized to the endoplasmic reticulum membrane. The enzyme 1-acyl-sn-glycerol-3-phosphate acyltransferase converts LPA into phosphatidic acid (1,2-diacyl-sn-glycerol 3-phosphate) by esterifying an acyl-group to the sn-2 position of the glycerol backbone. Next, magnesium-dependent phosphatidate phosphatase catalyzes the conversion of phosphatidic acid into diacylglycerol. Last, the enzyme diacylglycerol O-acyltransferase synthesizes triacylglycerol from diacylglycerol and a fatty acyl-CoA.

## References
PMID 18238778, PMID 21873652, PMID 16214399, PMID 8944226, PMID 24549054, PMID 7772607, PMID 14702039, PMID 17974005